One subsystem of 33035.0 (lanl/friendlyNets), a genome-scale metabolic model of Blautia producta: 124 reactions and 286 genes.
The model file names no subsystems; reactions are grouped by the subsystem or pathway that their identifiers have in BiGG, VMH, KEGG or MetaCyc, so a group may be only a fragment of its pathway.

reaction | equation | compartment | EC | gene rule | PMID
Transport of dicarboxylates, extracellular | H+ [extracellular space] + Fumarate [extracellular space] <-> Fumarate [cytosol] + H+ [cytosol] | several | 2.A.56.-.- | WP_130181921.1 or WP_130180981.1 or WP_130181192.1 or WP_130182358.1 or WP_033144057.1 or WP_130181056.1 | -
D-galactose transport via ABC system | Galactose [extracellular space] + H2O [cytosol] + ATP [cytosol] -> Galactose [cytosol] + ADP [cytosol] + Phosphate [cytosol] + H+ [cytosol] | several | - | WP_130182638.1 or WP_130182634.1 or WP_130182639.1 or WP_018594520.1 | -
Transport of succinate, extracellular | Succinate [extracellular space] + H+ [extracellular space] <-> Succinate [cytosol] + H+ [cytosol] | several | 2.A.56.-.- | WP_130181921.1 or WP_130180981.1 or WP_130181192.1 or WP_130182358.1 or WP_033144057.1 or WP_130181056.1 | -
Lead (Pb+2) ABC transporter | Pb [cytosol] + H2O [cytosol] + ATP [cytosol] -> Pb [extracellular space] + ADP [cytosol] + Phosphate [cytosol] + H+ [cytosol] | several | - | WP_018595621.1 or WP_130182128.1 or WP_115624254.1 or WP_130181042.1 | -
D-xylose transport via ABC system | Xylose [extracellular space] + H2O [cytosol] + ATP [cytosol] -> Xylose [cytosol] + ADP [cytosol] + Phosphate [cytosol] + H+ [cytosol] | several | - | WP_115625454.1 or WP_029470735.1 or WP_130180551.1 or WP_130182688.1 or WP_130179976.1 or WP_130179977.1 or WP_130182529.1 or WP_130180708.1 or WP_130180230.1 or WP_018598551.1 or WP_115624538.1 or WP_130182580.1 or WP_130179462.1 or WP_130179512.1 | -
D-xylose transport in via proton symport | H+ [extracellular space] + Xylose [extracellular space] <-> H+ [cytosol] + Xylose [cytosol] | several | - | WP_243125981.1 or WP_018593808.1 or WP_130180024.1 or WP_130180720.1 or WP_130180727.1 or WP_018593836.1 or WP_130182989.1 or WP_130180204.1 or WP_130182849.1 or WP_130181834.1 | -
arsenobetaine transport in via proton symport | ARSENOBETAINE [extracellular space] + H+ [extracellular space] <-> ARSENOBETAINE [cytosol] + H+ [cytosol] | several | - | WP_130180991.1 or WP_130181321.1 or WP_130180714.1 or WP_130182664.1 | -
oligopeptide-transporting ATPase | L-alanylglycine [extracellular space] + H2O [cytosol] + ATP [cytosol] -> L-alanylglycine [cytosol] + ADP [cytosol] + Phosphate [cytosol] + H+ [cytosol] | several | 3.6.3.23, 3.A.1.5.- | WP_029471196.1 or WP_130182434.1 | -
Dipeptide transport via ABC system (ala-thr) | ala-L-Thr-L [extracellular space] + H2O [cytosol] + ATP [cytosol] -> ala-L-Thr-L [cytosol] + ADP [cytosol] + Phosphate [cytosol] + H+ [cytosol] | several | 3.A.1.5.- | WP_029471196.1 or WP_130182434.1 | -
Dipeptide transport via ABC system (ala-glu) | ala-L-glu-L [extracellular space] + H2O [cytosol] + ATP [cytosol] -> ala-L-glu-L [cytosol] + ADP [cytosol] + Phosphate [cytosol] + H+ [cytosol] | several | 3.A.1.5.- | WP_029471196.1 or WP_130182434.1 | -
salicin transport via PEP:Pyr PTS | Salicin [extracellular space] + Phosphoenolpyruvate [cytosol] <-> Salicin-6P [cytosol] + Pyruvate [cytosol] | several | - | WP_130180129.1 | -
D-glucosamine transport via PEP:Pyr PTS | GLUM [extracellular space] + Phosphoenolpyruvate [cytosol] <-> D-Glucosamine phosphate [cytosol] + Pyruvate [cytosol] | several | - | WP_130180129.1 | -
D-fructose transport via PEP:Pyr PTS | D-Fructose [extracellular space] + Phosphoenolpyruvate [cytosol] <-> D-fructose-1-phosphate [cytosol] + Pyruvate [cytosol] | several | - | WP_130180131.1 or WP_130180131.1 or WP_130180131.1 or WP_130180129.1 | -
mannitol transport via PEP:Pyr PTS | D-Mannitol [extracellular space] + Phosphoenolpyruvate [cytosol] <-> D-mannitol-1-phosphate [cytosol] + Pyruvate [cytosol] | several | - | WP_130180129.1 | -
maltose transport via PEP:Pyr PTS | Maltose [extracellular space] + Phosphoenolpyruvate [cytosol] <-> maltose-6-phosphate [cytosol] + Pyruvate [cytosol] | several | - | WP_130180129.1 | -
sucrose transport via PEP:Pyr PTS | Sucrose [extracellular space] + Phosphoenolpyruvate [cytosol] <-> 6-Phosphosucrose [cytosol] + Pyruvate [cytosol] | several | - | WP_130180129.1 | -
Galactitol transport via PEP:Pyr PTS | Dulcose [extracellular space] + Phosphoenolpyruvate [cytosol] <-> Galactitol 1-phosphate [cytosol] + Pyruvate [cytosol] | several | - | WP_130180129.1 | -
N-Acetyl-D-glucosamine transport via PEP:Pyr PTS | N-Acetyl-D-glucosamine [extracellular space] + Phosphoenolpyruvate [cytosol] <-> Pyruvate [cytosol] + N-Acetyl-D-glucosamine 6-phosphate [cytosol] | several | - | WP_130180129.1 | -
arbutin transport via PEP:Pyr PTS | Ursin [extracellular space] + Phosphoenolpyruvate [cytosol] <-> Arbutin-6P [cytosol] + Pyruvate [cytosol] | several | - | WP_130180129.1 | -
D-sorbitol transport via PEP:Pyr PTS (periplasm) | Sorbitol [extracellular space] + Phosphoenolpyruvate [cytosol] <-> Sorbitol 6-phosphate [cytosol] + Pyruvate [cytosol] | several | - | WP_130180129.1 | -
D-mannose transport via PEP:Pyr PTS | D-Mannose [extracellular space] + Phosphoenolpyruvate [cytosol] <-> D-mannose-6-phosphate [cytosol] + Pyruvate [cytosol] | several | - | WP_130180129.1 | -
D-glucose transport via PEP:Pyr PTS | D-Glucose [extracellular space] + Phosphoenolpyruvate [cytosol] <-> Pyruvate [cytosol] + D-glucose-6-phosphate [cytosol] | several | - | WP_018598492.1 or WP_018597868.1 or WP_130180130.1 or WP_130180129.1 | -
trehalose transport via PEP:Pyr PTS | TRHL [extracellular space] + Phosphoenolpyruvate [cytosol] <-> Trehalose 6-phosphate [cytosol] + Pyruvate [cytosol] | several | - | WP_130180129.1 | -
cellobiose transport via PEP:Pyr PTS | CELB [extracellular space] + Phosphoenolpyruvate [cytosol] <-> Pyruvate [cytosol] + cellobiose 6-phoshate [cytosol] | several | - | WP_165392484.1 | -
Na+/Proline-L symporter | L-Proline [extracellular space] + Na+ [extracellular space] <-> L-Proline [cytosol] + Na+ [cytosol] | several | - | WP_130180483.1 or WP_130180509.1 | -
Cadmium-translocating P-type ATPase | Cd2+ [cytosol] + H2O [cytosol] + ATP [cytosol] -> Cd2+ [extracellular space] + ADP [cytosol] + Phosphate [cytosol] + H+ [cytosol] | several | 3.6.3.3, 3.6.3.46, 3.A.3.-.- | WP_018595621.1 or WP_130182128.1 or WP_115624254.1 or WP_130181042.1 | -
cadminum transport out via antiport | H+ [extracellular space] + K+ [extracellular space] + Cd2+ [cytosol] <-> H+ [cytosol] + K+ [cytosol] + Cd2+ [extracellular space] | several | - | WP_018593655.1 | -
ATP phosphohydrolase (disaccharide-importing) | LACT [extracellular space] + H2O [cytosol] + ATP [cytosol] -> ADP [cytosol] + Phosphate [cytosol] + H+ [cytosol] + LACT [cytosol] | several | 3.6.3.18 | WP_018593070.1 and (WP_130181124.1 or WP_165392466.1) | -
ATP phosphohydrolase (glycerol-3-phosphate-importing) | Glycerol-3-phosphate [extracellular space] + H2O [cytosol] + ATP [cytosol] -> ADP [cytosol] + Phosphate [cytosol] + H+ [cytosol] + Glycerol-3-phosphate [cytosol] | several | 3.6.3.20, 7.6.2.j | WP_130181134.1 or WP_130181152.1 or WP_130182205.1 | -
glycerol-3-phosphate transport in via proton symport | H+ [extracellular space] + Glycerol-3-phosphate [extracellular space] <-> H+ [cytosol] + Glycerol-3-phosphate [cytosol] | several | - | WP_115624574.1 | -
Na+/glutamate symport | L-Glutamate [extracellular space] + Na+ [extracellular space] <-> L-Glutamate [cytosol] + Na+ [cytosol] | several | - | WP_018593179.1 | -
GLUt2 | L-Glutamate [extracellular space] + H+ [extracellular space] <-> L-Glutamate [cytosol] + H+ [cytosol] | several | - | WP_018593179.1 | -
Urea-ABC transport | Urea [extracellular space] + H2O [cytosol] + ATP [cytosol] -> Urea [cytosol] + ADP [cytosol] + Phosphate [cytosol] + H+ [cytosol] | several | - | WP_130180076.1 or WP_243126040.1 or WP_018593413.1 or WP_130180078.1 or WP_018593411.1 | -
calcium transport in/out via proton antiporter | Ca2+ [cytosol] + H+ [extracellular space] <-> Ca2+ [extracellular space] + H+ [cytosol] | several | 2.A.19.-.- | WP_115624639.1 | -
nonpolar-amino-acid-transporting ATPase | L-Leucine [extracellular space] + H2O [cytosol] + ATP [cytosol] -> L-Leucine [cytosol] + ADP [cytosol] + Phosphate [cytosol] + H+ [cytosol] | several | 3.6.3.22 | WP_018593860.1 | -
chromate transport out via proton antiport | chromate [cytosol] + H+ [extracellular space] <-> chromate [extracellular space] + H+ [cytosol] | several | 2.A.51.-.- | WP_029471413.1 or WP_115623811.1 | -
oligopeptide-transporting ATPase | Cys-Gly [extracellular space] + H2O [cytosol] + ATP [cytosol] -> Cys-Gly [cytosol] + ADP [cytosol] + Phosphate [cytosol] + H+ [cytosol] | several | 3.6.3.23, 3.A.1.5.- | WP_018594865.1 or WP_044954148.1 or WP_130182437.1 or WP_029471196.1 or WP_115625375.1 or WP_243125970.1 or WP_130182434.1 or WP_033140005.1 or WP_130182436.1 or WP_130180970.1 or WP_130179955.1 or WP_018594866.1 or WP_018593593.1 | -
Ammonia transport via diffusion | NH3 [extracellular space] <-> NH3 [cytosol] | several | - | WP_018594748.1 | -
arginine/ornithine antiporter (periplasm) | L-Arginine [extracellular space] + Ornithine [cytosol] <-> Ornithine [extracellular space] + L-Arginine [cytosol] | several | - | WP_130180109.1 or WP_130181283.1 or WP_130180285.1 or WP_130182624.1 | -
nickel transport via ABC system | Ni2+ [extracellular space] + H2O [cytosol] + ATP [cytosol] -> Ni2+ [cytosol] + ADP [cytosol] + Phosphate [cytosol] + H+ [cytosol] | several | 3.6.3.24, 7.2.2.i | WP_165392453.1 or WP_130181001.1 or WP_130181000.1 or WP_205730573.1 or WP_130180999.1 or WP_130181599.1 or WP_130180560.1 or WP_130180559.1 or WP_115625013.1 or WP_115623553.1 or WP_033140006.1 | -
hexanesulfonate transport via ABC system | hexanesulfonate [extracellular space] + H2O [cytosol] + ATP [cytosol] -> hexanesulfonate [cytosol] + ADP [cytosol] + Phosphate [cytosol] + H+ [cytosol] | several | - | WP_049924672.1 | -
potassium irreversible transport via proton symporter | K+ [extracellular space] + H+ [extracellular space] <-> K+ [cytosol] + H+ [cytosol] | several | 2.A.37.-.- | WP_018595623.1 or WP_130182146.1 or WP_130182725.1 | -
oligopeptide-transporting ATPase | Gly-Met [extracellular space] + H2O [cytosol] + ATP [cytosol] -> Gly-Met [cytosol] + ADP [cytosol] + Phosphate [cytosol] + H+ [cytosol] | several | 3.6.3.23, 3.A.1.5.- | WP_029471196.1 or WP_130182434.1 | -
phosphate-transporting ATPase | Phosphate [extracellular space] + H2O [cytosol] + ATP [cytosol] -> ADP [cytosol] + 2 Phosphate [cytosol] + H+ [cytosol] | several | 3.6.3.27, 3.A.1.7.-, 7.3.2.1 | WP_018595523.1 or WP_130182640.1 or WP_130179573.1 or WP_130181113.1 or WP_130182724.1 or WP_165392587.1 or WP_029468821.1 or WP_029467867.1 or WP_115624908.1 or WP_130181855.1 or WP_115624875.1 or WP_130182214.1 or WP_029469527.1 or WP_018594561.1 or WP_130181079.1 or WP_018593198.1 or WP_018594566.1 or WP_130182633.1 or WP_130183030.1 or WP_018594554.1 or WP_165392575.1 or WP_029471571.1 or WP_130180125.1 or WP_130180124.1 or WP_130180123.1 | -
nonpolar-amino-acid-transporting ATPase | L-Methionine [extracellular space] + H2O [cytosol] + ATP [cytosol] -> L-Methionine [cytosol] + ADP [cytosol] + Phosphate [cytosol] + H+ [cytosol] | several | 3.6.3.22 | WP_130180242.1 | -
oligopeptide-transporting ATPase | ala-L-asp-L [extracellular space] + H2O [cytosol] + ATP [cytosol] -> ala-L-asp-L [cytosol] + ADP [cytosol] + Phosphate [cytosol] + H+ [cytosol] | several | 3.6.3.23, 3.A.1.5.- | WP_029471196.1 or WP_130182434.1 | -
melibiose transport in via symport | Melibiose [extracellular space] + H+ [extracellular space] <-> Melibiose [cytosol] + H+ [cytosol] | several | - | WP_115623887.1 or WP_130181360.1 | -
ethanesulfonate transport via ABC system | ethanesulfonate [extracellular space] + H2O [cytosol] + ATP [cytosol] -> ethanesulfonate [cytosol] + ADP [cytosol] + Phosphate [cytosol] + H+ [cytosol] | several | - | WP_049924672.1 | -
Gly-Phe ABC transporters | Gly-Phe [extracellular space] + H2O [cytosol] + ATP [cytosol] -> ADP [cytosol] + Phosphate [cytosol] + H+ [cytosol] + Gly-Phe [cytosol] | several | 3.A.1.5.- | WP_029471196.1 or WP_130182434.1 | -
spermidine transport via ABC system | Spermidine [extracellular space] + H2O [cytosol] + ATP [cytosol] -> Spermidine [cytosol] + ADP [cytosol] + Phosphate [cytosol] + H+ [cytosol] | several | 3.6.3.31 | WP_130181075.1 or WP_130182242.1 or WP_243125966.1 or WP_018596301.1 or WP_130181075.1 or WP_130182241.1 or WP_018596302.1 or WP_130182243.1 or WP_130180163.1 | -
ferrichrome transport via ABC system | Ferrichrome [extracellular space] + H2O [cytosol] + ATP [cytosol] -> Ferrichrome [cytosol] + ADP [cytosol] + Phosphate [cytosol] + H+ [cytosol] | several | - | WP_130180009.1 and WP_130180010.1 and (WP_243126135.1 or WP_243126030.1) | -
Aspartate-H+ symport | L-Aspartate [extracellular space] + H+ [extracellular space] <-> L-Aspartate [cytosol] + H+ [cytosol] | several | - | WP_018593179.1 | -
L-alanine transport in via proton symport | L-Alanine [extracellular space] + H+ [extracellular space] <-> L-Alanine [cytosol] + H+ [cytosol] | several | - | WP_130181328.1 or WP_130181996.1 | -
Alanine-Sodium symporter | L-Alanine [extracellular space] + Na+ [extracellular space] <-> L-Alanine [cytosol] + Na+ [cytosol] | several | - | WP_130181328.1 or WP_130181996.1 | -
Butyro-betaine ABC transport | Butyro-betaine [extracellular space] + H2O [cytosol] + ATP [cytosol] -> Butyro-betaine [cytosol] + ADP [cytosol] + Phosphate [cytosol] + H+ [cytosol] | several | - | WP_047778087.1 and WP_047778086.1 and WP_130179702.1 | -
Gly-Cys ABC transporters | Gly-Cys [extracellular space] + H2O [cytosol] + ATP [cytosol] -> ADP [cytosol] + Phosphate [cytosol] + H+ [cytosol] + Gly-Cys [cytosol] | several | 3.A.1.5.- | WP_029471196.1 or WP_130180995.1 or WP_033140003.1 or WP_130182435.1 or WP_018594867.1 or WP_130179954.1 or WP_130180996.1 or WP_130179953.1 or WP_130180972.1 or WP_033140002.1 or WP_130181363.1 or WP_130182434.1 | -
putrescine transport via ABC system | Putrescine [extracellular space] + H2O [cytosol] + ATP [cytosol] -> ADP [cytosol] + Phosphate [cytosol] + H+ [cytosol] + Putrescine [cytosol] | several | 3.6.3.31 | WP_130181075.1 or WP_130182242.1 or WP_243125966.1 or WP_018596301.1 or WP_130181075.1 or WP_130182241.1 or WP_018596302.1 or WP_130182243.1 or WP_130180163.1 | -
Xanthine ion-coupled transport | XAN [extracellular space] + H+ [extracellular space] <-> H+ [cytosol] + XAN [cytosol] | several | 2.A.40.-.- | WP_130180292.1 | -
oligopeptide-transporting ATPase | Gly-Gln [extracellular space] + H2O [cytosol] + ATP [cytosol] -> ADP [cytosol] + Phosphate [cytosol] + H+ [cytosol] + Gly-Gln [cytosol] | several | 3.6.3.23, 3.A.1.5.- | WP_029471196.1 or WP_130182434.1 | -
riboflavin transport in via proton symport | Riboflavin [extracellular space] + H+ [extracellular space] <-> H+ [cytosol] + Riboflavin [cytosol] | several | - | WP_029471139.1 or WP_115622341.1 | -
ATP phosphohydrolase (disaccharide-importing) | Amylotriose [extracellular space] + H2O [cytosol] + ATP [cytosol] -> Amylotriose [cytosol] + ADP [cytosol] + Phosphate [cytosol] + H+ [cytosol] | several | 3.6.3.18 | (WP_115623469.1 or WP_033141686.1) and WP_081960373.1 and (WP_130180964.1 or WP_130181422.1 or WP_033141687.1) | -
D-alanine transport via proton symport | D-Alanine [extracellular space] + H+ [extracellular space] <-> H+ [cytosol] + D-Alanine [cytosol] | several | 2.A.3.1.- | WP_130181328.1 or WP_130181996.1 | -
K(+)-importing ATPase | H2O [cytosol] + ATP [cytosol] + K+ [extracellular space] -> ADP [cytosol] + Phosphate [cytosol] + H+ [cytosol] + K+ [cytosol] | several | 3.6.3.10, 3.6.3.12, 7.2.2.d | WP_130182951.1 or WP_029467913.1 or WP_130179813.1 or WP_130182756.1 or WP_130179812.1 or WP_130182755.1 | -
iron (II) transport via diffusion (extracellular to periplasm) | Fe2+ [cytosol] <-> Fe2+ [extracellular space] | several | - | WP_130182827.1 or WP_130182096.1 or WP_233457028.1 | -
Maltose-ABC transport | H2O [cytosol] + ATP [cytosol] + Maltose [extracellular space] -> ADP [cytosol] + Phosphate [cytosol] + H+ [cytosol] + Maltose [cytosol] | several | 3.6.3.18, 3.6.3.19, 3.A.1.1.- | ((WP_115623469.1 or WP_033141686.1) and WP_081960373.1 and (WP_130180964.1 or WP_130181422.1 or WP_033141687.1)) or WP_044911682.1 or WP_130179628.1 or WP_115625571.1 or WP_018597882.1 or WP_018595420.1 or WP_130180592.1 or WP_029469672.1 or WP_130180458.1 or WP_165392431.1 or WP_130181379.1 or WP_130180440.1 or WP_115623576.1 or WP_130179937.1 or WP_165392405.1 or WP_130181135.1 or WP_130181757.1 or WP_130180211.1 or WP_130182331.1 or WP_130180935.1 or WP_033141693.1 or WP_052099062.1 or WP_115624947.1 or WP_130180196.1 or WP_130182646.1 or WP_165392389.1 or WP_018597761.1 or WP_018594668.1 or WP_018595683.1 or WP_226984830.1 or WP_018598382.1 or WP_018596086.1 or WP_130180542.1 or WP_029470409.1 or WP_243126112.1 or WP_130180459.1 or WP_018594784.1 or WP_033139960.1 or WP_018594884.1 or WP_130182937.1 or WP_130180261.1 or WP_130180738.1 or WP_029467880.1 or WP_115625031.1 or WP_018595682.1 or WP_018597848.1 or WP_130181099.1 or WP_130180441.1 or WP_130180603.1 or WP_018593193.1 or WP_018593508.1 or WP_029469900.1 or WP_054351579.1 or WP_018597762.1 or WP_026255248.1 or WP_130179526.1 or WP_130182340.1 or WP_018595126.1 or WP_130181758.1 or WP_018596172.1 or WP_103731147.1 or WP_130182713.1 or WP_130180229.1 or WP_018593684.1 or WP_029469671.1 or WP_130179886.1 or WP_130181136.1 or WP_029470390.1 or WP_018594667.1 or WP_130179936.1 or WP_029471442.1 or WP_130182734.1 or WP_018598598.1 or WP_130181070.1 or WP_130180925.1 or WP_226826303.1 or WP_130182689.1 or WP_018596764.1 or WP_243126001.1 or WP_130180112.1 or WP_130180137.1 or WP_115624702.1 or WP_130181181.1 or WP_130181180.1 | -
Isethionate transport via ABC system | Isethionate [extracellular space] + H2O [cytosol] + ATP [cytosol] -> Isethionate [cytosol] + ADP [cytosol] + Phosphate [cytosol] + H+ [cytosol] | several | - | WP_049924672.1 | -
butanesulfonate transport via ABC system | butanesulfonate [extracellular space] + H2O [cytosol] + ATP [cytosol] -> butanesulfonate [cytosol] + ADP [cytosol] + Phosphate [cytosol] + H+ [cytosol] | several | - | WP_049924672.1 | -
Glycine betaine transport via ABC system | BET [extracellular space] + H2O [cytosol] + ATP [cytosol] -> BET [cytosol] + ADP [cytosol] + Phosphate [cytosol] + H+ [cytosol] | several | 3.A.1.12.- | WP_130179702.1 or (WP_047778087.1 and WP_047778086.1 and WP_130179702.1) or WP_130181737.1 | -
Glycine betaine transport via proton symport, reversible | H+ [extracellular space] + BET [extracellular space] <-> H+ [cytosol] + BET [cytosol] | several | 2.A.1.6.- | WP_130180991.1 or WP_130181321.1 or WP_130180714.1 or WP_130182664.1 | -
ZN2t4 | Zn2+ [cytosol] + H+ [extracellular space] + K+ [extracellular space] <-> Zn2+ [extracellular space] + H+ [cytosol] + K+ [cytosol] | several | - | WP_018593655.1 | -
Gly-Try ABC transporters | Gly-Tyr [extracellular space] + H2O [cytosol] + ATP [cytosol] -> ADP [cytosol] + Phosphate [cytosol] + H+ [cytosol] + Gly-Tyr [cytosol] | several | 3.A.1.5.- | WP_029471196.1 or WP_130182434.1 | -
Proton sodium antiport | H+ [cytosol] + Na+ [extracellular space] <-> H+ [extracellular space] + Na+ [cytosol] | several | - | WP_115624639.1 or WP_130182829.1 or ((WP_130180822.1 or WP_165392380.1 or WP_130182836.1) and (WP_018596043.1 or WP_130180661.1 or WP_130181381.1 or WP_029469618.1)) or WP_018596043.1 or WP_130180661.1 or WP_130181381.1 or WP_029469618.1 | -
nonpolar-amino-acid-transporting ATPase | H2O [cytosol] + ATP [cytosol] + L-Proline [extracellular space] -> ADP [cytosol] + Phosphate [cytosol] + H+ [cytosol] + L-Proline [cytosol] | several | 3.6.3.22 | WP_130181737.1 | -
arsenobetaine transport in via ABC system | H2O [cytosol] + ATP [cytosol] + ARSENOBETAINE [extracellular space] -> ADP [cytosol] + Phosphate [cytosol] + H+ [cytosol] + ARSENOBETAINE [cytosol] | several | - | WP_047778087.1 and WP_047778086.1 and WP_130179702.1 | -
Mercury (Hg+2) ABC transporter (periplasm) | Hg2+ [cytosol] + H2O [cytosol] + ATP [cytosol] -> Hg2+ [extracellular space] + ADP [cytosol] + Phosphate [cytosol] + H+ [cytosol] | several | - | WP_018595621.1 or WP_130182128.1 or WP_115624254.1 or WP_130181042.1 | -
oligopeptide-transporting ATPase | Ala-Leu [extracellular space] + H2O [cytosol] + ATP [cytosol] -> ADP [cytosol] + Phosphate [cytosol] + H+ [cytosol] + Ala-Leu [cytosol] | several | 3.6.3.23, 3.A.1.5.- | WP_029471196.1 or WP_130182434.1 | -
ethanolamine transport in/out via proton symport | Aminoethanol [extracellular space] + H+ [extracellular space] <-> H+ [cytosol] + Aminoethanol [cytosol] | several | 2.A.3.5.- | WP_130181939.1 | -
oligopeptide-transporting ATPase | gly-asp-L [extracellular space] + H2O [cytosol] + ATP [cytosol] -> ADP [cytosol] + Phosphate [cytosol] + H+ [cytosol] + gly-asp-L [cytosol] | several | 3.6.3.23 | WP_029471196.1 or WP_130182434.1 | -
phosphate transport in/out via three Na+ symporter | Phosphate [extracellular space] + 3 Na+ [extracellular space] <-> Phosphate [cytosol] + 3 Na+ [cytosol] | several | 2.A.58.-.- | WP_018595001.1 or WP_130182731.1 | -
monosaccharide-transporting ATPase | D-Ribose [extracellular space] + H2O [cytosol] + ATP [cytosol] -> ADP [cytosol] + Phosphate [cytosol] + H+ [cytosol] + D-Ribose [cytosol] | several | 3.6.3.17 | WP_018595686.1 | -
Crotono-betaine ABC transport | crotonobetaine [extracellular space] + H2O [cytosol] + ATP [cytosol] -> crotonobetaine [cytosol] + ADP [cytosol] + Phosphate [cytosol] + H+ [cytosol] | several | - | WP_047778087.1 and WP_047778086.1 and WP_130179702.1 | -
sulfoacetate transport via ABC system | Sulfoacetate [extracellular space] + H2O [cytosol] + ATP [cytosol] -> Sulfoacetate [cytosol] + ADP [cytosol] + Phosphate [cytosol] + H+ [cytosol] | several | - | WP_049924672.1 | -
Dipeptide transport via ABC system (gly-pro-L) | gly-pro-L [extracellular space] + H2O [cytosol] + ATP [cytosol] -> ADP [cytosol] + Phosphate [cytosol] + H+ [cytosol] + gly-pro-L [cytosol] | several | 3.A.1.5.- | WP_029471196.1 or WP_130182434.1 | -
maltohexaose transport via ABC system (periplasm) | Maltohexaose [extracellular space] + H2O [cytosol] + ATP [cytosol] -> ADP [cytosol] + Phosphate [cytosol] + H+ [cytosol] + Maltohexaose [cytosol] | several | - | WP_115623469.1 or WP_033141686.1 or WP_130180964.1 or WP_130181422.1 or WP_033141687.1 or WP_081960373.1 | -
Gly-Leu ABC transporters | Gly-Leu [extracellular space] + H2O [cytosol] + ATP [cytosol] -> ADP [cytosol] + Phosphate [cytosol] + H+ [cytosol] + Gly-Leu [cytosol] | several | 3.A.1.5.- | WP_029471196.1 or WP_130182434.1 | -
nonpolar-amino-acid-transporting ATPase | L-Isoleucine [extracellular space] + H2O [cytosol] + ATP [cytosol] -> ADP [cytosol] + Phosphate [cytosol] + H+ [cytosol] + L-Isoleucine [cytosol] | several | 3.6.3.22 | WP_018593860.1 | -
choline transport via proton symport (periplasm) | Choline [extracellular space] + H+ [extracellular space] <-> H+ [cytosol] + Choline [cytosol] | several | - | WP_018593576.1 | -
Dipeptide transport via ABC system (gly-glu) | gly-glu-L [extracellular space] + H2O [cytosol] + ATP [cytosol] -> ADP [cytosol] + Phosphate [cytosol] + H+ [cytosol] + gly-glu-L [cytosol] | several | - | WP_029471196.1 or WP_130182434.1 | -
methanesulfonate transport via ABC system | methanesulfonate [extracellular space] + H2O [cytosol] + ATP [cytosol] -> methanesulfonate [cytosol] + ADP [cytosol] + Phosphate [cytosol] + H+ [cytosol] | several | - | WP_049924672.1 | -
oligopeptide-transporting ATPase | Ala-Gln [extracellular space] + H2O [cytosol] + ATP [cytosol] -> ADP [cytosol] + Phosphate [cytosol] + H+ [cytosol] + Ala-Gln [cytosol] | several | 3.6.3.23, 3.A.1.5.- | WP_029471196.1 or WP_130182434.1 | -
Uracil permease | Uracil [extracellular space] + H+ [extracellular space] <-> H+ [cytosol] + Uracil [cytosol] | several | 2.A.40.-.- | WP_029469638.1 or WP_029469638.1 | -
Dipeptide transport via ABC system (met-ala) | met-L-ala-L [extracellular space] + H2O [cytosol] + ATP [cytosol] -> ADP [cytosol] + Phosphate [cytosol] + H+ [cytosol] + met-L-ala-L [cytosol] | several | 3.A.1.5.- | WP_029471196.1 or WP_130182434.1 | -
nonpolar-amino-acid-transporting ATPase | L-Valine [extracellular space] + H2O [cytosol] + ATP [cytosol] -> ADP [cytosol] + Phosphate [cytosol] + H+ [cytosol] + L-Valine [cytosol] | several | 3.6.3.22 | WP_018593860.1 | -
Dipeptide transport via ABC system (gly-asn) | gly-asn-L [extracellular space] + H2O [cytosol] + ATP [cytosol] -> gly-asn-L [cytosol] + ADP [cytosol] + Phosphate [cytosol] + H+ [cytosol] | several | 3.A.1.5.- | WP_029471196.1 or WP_130182434.1 | -
oligopeptide-transporting ATPase | Ala-His [extracellular space] + H2O [cytosol] + ATP [cytosol] -> ADP [cytosol] + Phosphate [cytosol] + H+ [cytosol] + Ala-His [cytosol] | several | 3.6.3.23, 3.A.1.5.- | WP_029471196.1 or WP_130182434.1 | -
thiamine transport via ABC system | Thiamin [extracellular space] + H2O [cytosol] + ATP [cytosol] -> ADP [cytosol] + Phosphate [cytosol] + H+ [cytosol] + Thiamin [cytosol] | several | 7.6.2.p | WP_029469427.1 or WP_018594904.1 or WP_018594903.1 | -
L-lysine transport out via proton antiport reversible | L-Lysine [cytosol] + H+ [extracellular space] <-> L-Lysine [extracellular space] + H+ [cytosol] | several | - | WP_029468887.1 | -
2-Aminoethylphosphonate transport via ABC system | Ciliatine [extracellular space] + H2O [cytosol] + ATP [cytosol] -> ADP [cytosol] + Phosphate [cytosol] + H+ [cytosol] + Ciliatine [cytosol] | several | - | WP_029471557.1 or WP_130180281.1 or WP_130182972.1 | -
D-alanyl-D-alanine (DalaDala) transport via ABC system (periplasm) | Ala-Ala [extracellular space] + H2O [cytosol] + ATP [cytosol] -> ADP [cytosol] + Phosphate [cytosol] + H+ [cytosol] + Ala-Ala [cytosol] | several | 3.6.3.23 | WP_018594865.1 or WP_044954148.1 or WP_130182437.1 or WP_115625375.1 or WP_243125970.1 or WP_033140005.1 or WP_130182436.1 or WP_130180970.1 or WP_130179955.1 or WP_018594866.1 or WP_018593593.1 | -
Chloride/proton antiport | 2 Cl- [extracellular space] + H+ [cytosol] <-> 2 Cl- [cytosol] + H+ [extracellular space] | several | - | WP_029469650.1 | -
H2Ot5 | H2O [cytosol] -> H2O [extracellular space] | several | - | - | -
ATP phosphohydrolase (ferric-ion-transporting) | fe3 [extracellular space] + H2O [cytosol] + ATP [cytosol] -> fe3 [cytosol] + ADP [cytosol] + Phosphate [cytosol] + H+ [cytosol] | several | 3.6.3.30, 7.2.2.e | - | -
O2 transport via diffusion | O2 [extracellular space] <-> O2 [cytosol] | several | - | - | -
CO2 transporter via diffusion | CO2 [extracellular space] <-> CO2 [cytosol] | several | - | - | -
ADNt2r | H+ [extracellular space] + Adenosine [extracellular space] -> H+ [cytosol] + Adenosine [cytosol] | several | - | - | -
Transport of 7,8-diaminononanoate, extracellular | 7-8-Diaminononanoate [cytosol] + H+ [cytosol] -> H+ [extracellular space] + 7-8-Diaminononanoate [extracellular space] | several | - | - | -
Dephospho-CoA transporter | 2 H+ [extracellular space] + Dephospho-CoA [extracellular space] -> 2 H+ [cytosol] + Dephospho-CoA [cytosol] | several | - | - | -
Heme transport via ABC system | H2O [cytosol] + ATP [cytosol] + Heme [extracellular space] -> ADP [cytosol] + Phosphate [cytosol] + Heme [cytosol] + H+ [cytosol] | several | - | - | -
manganese transport in via proton symport | Mn2+ [extracellular space] + H+ [extracellular space] -> Mn2+ [cytosol] + H+ [cytosol] | several | 2.A.55.-.- | - | -
folate transport via proton simport | H+ [extracellular space] + Folate [extracellular space] -> H+ [cytosol] + Folate [cytosol] | several | - | - | -
1,2 diacylglycerol transport via flipping (periplasm to cytoplasm, n-C18:0) | 1,2-Diacyl-sn-glycerol dioctadecanoyl [extracellular space] -> 1,2-Diacyl-sn-glycerol dioctadecanoyl [cytosol] | several | - | - | -
Reduced glutathione via ABC system (periplasm) | H2O [cytosol] + ATP [cytosol] + GSH [extracellular space] -> ADP [cytosol] + Phosphate [cytosol] + GSH [cytosol] + H+ [cytosol] | several | 7.4.2.i | - | -
TRANS-RXNBWI-115525 | H+ [cytosol] + fe3 [extracellular space] -> H+ [extracellular space] + fe3 [cytosol] | several | - | - | -
Copper transport via ABC system | Cu2+ [extracellular space] + H2O [cytosol] + ATP [cytosol] -> Cu2+ [cytosol] + ADP [cytosol] + Phosphate [cytosol] + H+ [cytosol] | several | - | WP_018595621.1 or WP_130182128.1 or WP_115624254.1 or WP_130181042.1 | -
Copper-transporting ATPase | H2O [cytosol] + ATP [cytosol] + Cu2+ [cytosol] -> ADP [cytosol] + Phosphate [cytosol] + Cu2+ [extracellular space] + H+ [cytosol] | several | 3.6.3.-, 3.6.3.4, 3.A.3.-.- | WP_018595621.1 or WP_130182128.1 or WP_115624254.1 or WP_130181042.1 | -
Cobalt-ABC transport | Co2+ [extracellular space] + H2O [cytosol] + ATP [cytosol] -> ADP [cytosol] + Phosphate [cytosol] + H+ [cytosol] + Co2+ [cytosol] | several | - | WP_130182026.1 or WP_029468736.1 or WP_018597585.1 | -
cobalt (Co+2) transport via diffusion (extracellular to periplasm) | Co2+ [cytosol] <-> Co2+ [extracellular space] | several | - | WP_018596299.1 or WP_029469663.1 | -
magnesium transport in/out via permease (no H+) | Mg [cytosol] <-> Mg [extracellular space] | several | 1.A.35.-.- | WP_018596299.1 or WP_029469663.1 | -
Mg2+-importing ATPase | H2O [cytosol] + ATP [cytosol] + Mg [extracellular space] -> ADP [cytosol] + Phosphate [cytosol] + H+ [cytosol] + Mg [cytosol] | several | 3.6.3.2, 7.2.2.m | - | -
magnesium (Mg+2) transport in/out via proton antiport (periplasm) | 2 H+ [cytosol] + Mg [extracellular space] -> 2 H+ [extracellular space] + Mg [cytosol] | several | - | - | -
Biotin ABC transporter | BIOT [extracellular space] + H2O [cytosol] + ATP [cytosol] -> ADP [cytosol] + Phosphate [cytosol] + H+ [cytosol] + BIOT [cytosol] | several | - | WP_115623251.1 | -
Biotin uptake | H+ [cytosol] + BIOT [cytosol] -> H+ [extracellular space] + BIOT [extracellular space] | several | - | - | -
cytochrome-aa oxidase (2 protons translocated) | cytochrome-aa-red [cytosol] + 0.5 O2 [cytosol] + 4 H+ [cytosol] -> cytochrome-aa-ox [cytosol] + H2O [cytosol] + 2 H+ [extracellular space] | several | - | - | -
cytochrome-aa reductase (menaquinol: 2 protons) | Menaquinol 8 [cytosol] + cytochrome-aa-ox [cytosol] -> 2 H+ [extracellular space] + Menaquinone 8 [cytosol] + cytochrome-aa-red [cytosol] | several | - | - | -

Subsystem: Transport